1776047.0 (lanl/friendlyNets): Reactions with no subsystem (part 1 of 2)
Organism: Clostridium sp. C105KSO15
216 reactions and 242 genes.

reaction | equation | compartment | EC | gene rule | PMID
FACOAL160(ISO) | fa6 + ATP + CoA → AMP + fa6coa + PPi | cytosol | 6.2.1.3 | WP_089987789.1 | -
DNA replication | → DNA replication | cytosol | - | WP_089990269.1 or WP_089989091.1 or WP_089994223.1 or (WP_089995900.1 and WP_089988231.1 and (WP_025232438.1 or WP_038283308.1 or WP_089993432.1) and (WP_089993126.1 or WP_089988961.1) and WP_089990393.1 and WP_089988227.1 and WP_013274629.1 and WP_089987572.1 and WP_089993199.1 and WP_089991498.1 and WP_089988226.1 and WP_089990330.1 and WP_089988230.1 and (WP_089996177.1 or WP_089993341.1 or WP_089992312.1) and WP_038282194.1 and WP_089988521.1) or WP_089996033.1 | -
biomass | 0.00719528 Mn2+ + 0.0251172 Phosphatidylglycerol dioctadecanoyl + 0.00309563 Stearoyllipoteichoic acid (n=24), linked, unsubstituted + 0.00309563 Stearoyllipoteichoic acid (n=24), linked, glucose substituted + 0.0251172 phosphatidylethanolamine dioctadecanoyl + 0.00719528 Heme + 0.0251172 Stearoylcardiolipin (B. subtilis) + 0.00309563 Stearoyllipoteichoic acid (n=24), linked, N-acetyl-D-glucosamine + 0.00309563 tcam + 0.00719528 Ca2+ + 0.00309563 Stearoyllipoteichoic acid (n=24), linked, D-alanine substituted + 0.0116907 dGTP + 0.00719528 S-Adenosyl-L-methionine + 0.409331 Glycine + 0.176189 L-Phenylalanine + RNA transcription + Protein biosynthesis + 0.00719528 Siroheme + 0.161028 L-Proline + 0.00719528 Calomide + 0.00719528 Tetrahydrofolate + 0.00719528 FAD + 0.0544956 L-Tryptophan + 0.0151845 TTP + 0.0424026 GTP + 0.00309563 glycerol teichoic acid (n=45), linked, unsubstituted + 0.11104 L-Tyrosine + 0.186842 L-Threonine + 0.267561 L-Alanine + 0.00719528 Sulfate + 0.0261242 CTP + 0.261005 L-Glutamine + 41.2914 ATP + 0.00719528 NADP + 0.056954 L-Cysteine + 0.00719528 Fe2+ + 0.00719528 BIOT + 0.193398 L-Arginine + 0.00719528 Putrescine + 0.34746 L-Leucine + 0.00719528 UDP-N-acetylglucosamine + 0.00719528 CoA + 0.00719528 ACP + 0.00719528 Spermidine + 0.148326 L-Aspartate + 0.00719528 TPP + 0.00309563 glycerol teichoic acid (n=45), linked, D-ala substituted + 0.00719528 Mg + 0.00309563 Bactoprenyl diphosphate + 0.00719528 NAD + DNA replication + 0.261005 L-Glutamate + 0.00309563 Peptidoglycan polymer (n subunits) + 0.0151845 dATP + 0.00719528 FMN + 0.00719528 K+ + 0.216753 L-Serine + 0.00719528 GSH + 0.00719528 Zn2+ + 0.00719528 Menaquinone 8 + 0.307716 L-Valine + 0.148326 L-Asparagine + 41.257 H+ + 0.0819482 L-Histidine + 0.113498 L-Methionine + 0.00719528 Cl- + 0.0116907 dCTP + 0.00719528 Riboflavin + 0.270429 L-Isoleucine + 0.0282247 UTP + 0.00719528 5-Methyltetrahydrofolate + 0.00719528 fe3 + 0.323695 L-Lysine + 0.00719528 10-Formyltetrahydrofolate + 0.00309563 glycerol teichoic acid (n=45), linked, glucose substituted + 0.00719528 Ubiquinone-8 + 0.00719528 Co2+ + 0.00719528 Cu2+ + 0.00719528 Pyridoxal phosphate + 0.00719528 2-Demethylmenaquinone 8 → 0.00719528 apo-ACP + Biomass + 0.00719528 Cobinamide + 41.2498 Phosphate + 0.00719528 Dimethylbenzimidazole + 41.257 ADP + 0.0123825 Peptidoglycan polymer (n-1 subunits) + 45.354 H2O + 0.184897 PPi | cytosol | - | - | -
Teichoic acid (glucose substituted) export | Prenol-45n teichoic acid-glucose substituted + Peptidoglycan polymer (n-1 subunits) ⇌ glycerol teichoic acid (n=45), linked, glucose substituted + H+ + Undecaprenylphosphate | cytosol | 3.6.3.40 | (WP_089988647.1 or WP_089989323.1) and WP_089989326.1 | -
Teichoic acid (unsubstituted) export | Prenol-45n teichoic acid + Peptidoglycan polymer (n-1 subunits) ⇌ glycerol teichoic acid (n=45), linked, unsubstituted + H+ + Undecaprenylphosphate | cytosol | 3.6.3.40 | (WP_089988647.1 or WP_089989323.1) and WP_089989326.1 | -
Teichoic acid (D-alanine substituted) export | Prenol-45n teichoic acid-alanine substituted + Peptidoglycan polymer (n-1 subunits) ⇌ glycerol teichoic acid (n=45), linked, D-ala substituted + H+ + Undecaprenylphosphate | cytosol | 3.6.3.40 | (WP_089988647.1 or WP_089989323.1) and WP_089989326.1 | -
Peptidoglycan subunit synthesis | Undecaprenyl-diphospho-N-acetylmuramoyl--N-acetylglucosamine-L-ala-D-glu-meso-2-6-diaminopimeloyl-D-ala-D-ala + Peptidoglycan polymer (n-1 subunits) ⇌ Bactoprenyl diphosphate + Peptidoglycan polymer (n subunits) | cytosol | - | WP_089994221.1 or WP_089993081.1 or WP_089992693.1 or WP_089990538.1 | -
aminopeptidase | gly-asp-L + H2O ⇌ Glycine + L-Aspartate | cytosol | 3.4.13.18 | WP_089993108.1 or WP_089995519.1 | -
Gly-Phe aminopeptidase | Gly-Phe + H2O ⇌ L-Phenylalanine + Glycine | cytosol | 3.4.11.2 | WP_089993108.1 or WP_089995519.1 | -
aminopeptidase | L-alanylglycine + H2O ⇌ L-Alanine + Glycine | cytosol | 3.4.13.18 | WP_089993108.1 or WP_089995519.1 | -
Gly-Try aminopeptidase | Gly-Tyr + H2O ⇌ L-Tyrosine + Glycine | cytosol | 3.4.11.2 | WP_089993108.1 or WP_089995519.1 | -
aminopeptidase | Gly-Gln + H2O ⇌ Glycine + L-Glutamine | cytosol | 3.4.13.18 | WP_089993108.1 or WP_089995519.1 | -
Gly-Cys aminopeptidase | Gly-Cys + H2O ⇌ Glycine + L-Cysteine | cytosol | 3.4.11.2 | WP_089993108.1 or WP_089995519.1 | -
methionyl aminopeptidase | gly-glu-L + H2O ⇌ L-Glutamate + Glycine | cytosol | - | WP_089993108.1 or WP_089995519.1 | -
10-Formyltetrahydrofolate:L-glutamate ligase (ADP-forming) | 10-Formyltetrahydrofolate + ATP + L-Glutamate → 10-Formyl-THF-L-glutamate + ADP + Phosphate + H+ | cytosol | 6.3.2.12, 6.3.2.17 | WP_089991118.1 and WP_089991118.1 | -
methionyl aminopeptidase | ala-L-glu-L + H2O ⇌ L-Glutamate + L-Alanine | cytosol | - | WP_089993108.1 or WP_089995519.1 | -
methionyl aminopeptidase | ala-L-Thr-L + H2O ⇌ L-Threonine + L-Alanine | cytosol | - | WP_089993108.1 or WP_089995519.1 | -
aminopeptidase | Ala-Gln + H2O ⇌ L-Alanine + L-Glutamine | cytosol | 3.4.13.18 | WP_089993108.1 or WP_089995519.1 | -
aminopeptidase | ala-L-asp-L + H2O ⇌ L-Alanine + L-Aspartate | cytosol | 3.4.13.18 | WP_089993108.1 or WP_089995519.1 | -
aminopeptidase | Ala-His + H2O ⇌ L-Alanine + L-Histidine | cytosol | 3.4.13.18 | WP_089993108.1 or WP_089995519.1 | -
methionyl aminopeptidase | met-L-ala-L + H2O + H+ ⇌ L-Alanine + L-Methionine | cytosol | - | WP_089993108.1 or WP_089995519.1 | -
aminopeptidase | Gly-Met + H2O ⇌ Glycine + L-Methionine | cytosol | 3.4.13.18 | WP_089993108.1 or WP_089995519.1 | -
Gly-Leu aminopeptidase | Gly-Leu + H2O ⇌ Glycine + L-Leucine | cytosol | 3.4.11.2 | WP_089993108.1 or WP_089995519.1 | -
methionyl aminopeptidase | gly-asn-L + H2O ⇌ Glycine + L-Asparagine | cytosol | - | WP_089993108.1 or WP_089995519.1 | -
O-Succinyl-L-homoserine succinate-lyase (adding cysteine) | Cystathionine + Succinate + H+ ⇌ L-Cysteine + O-Succinyl-L-homoserine | cytosol | 2.5.1.48 | WP_089987546.1 | -
Lysophospholipase L1 (2-acylglycerophosphoethanolamine, n-C16:1) (periplasm) | 1-Acyl-sn-glycero-3-phosphoethanolamine hexadec-9-enoyl + H2O ⇌ Glycerophosphoethanolamine + hexadecenoate + H+ | cytosol | 3.1.1.5 | WP_089990161.1 | -
Lysophospholipase L2 (2-acylglycerophosphoethanolamine, n-C12:0) | 2-Acyl-sn-glycero-3-phosphoethanolamine dodecanoyl + H2O ⇌ H+ + Glycerophosphoethanolamine + ddca | cytosol | 3.1.1.5 | WP_089990161.1 | -
Lysophospholipase L1 (2-acylglycerophosphoethanolamine, n-C18:1) (periplasm) | L-2-Lysophosphatidylethanolamine + H2O ⇌ H+ + Glycerophosphoethanolamine + octadecenoate | cytosol | 3.1.1.5 | WP_089990161.1 | -
Lysophospholipase L2 (2-acylglycerophosphoethanolamine, n-C16:0) | 2-Acyl-sn-glycero-3-phosphoethanolamine (n-C16:0) + H2O ⇌ Palmitate + H+ + Glycerophosphoethanolamine | cytosol | 3.1.1.5 | WP_089990161.1 | -
Lysophospholipase L1 (2-acylglycerophosphotidate, n-C16:0) (periplasm) | 1-hexadecanoyl-sn-glycerol 3-phosphate + H2O ⇌ 2 H+ + Glycerol-3-phosphate + Palmitate | cytosol | 3.1.1.5 | WP_089990161.1 | -
isopentadecanoyl-CDPdiacylglycerol:sn-glycerol-3-phosphate 3-phosphatidyltransferase | Glycerol-3-phosphate + CDP-1,2-diisopentadecanoylglycerol ⇌ Diisopentadecanoylphosphatidylglycerophosphate + CMP | cytosol | 2.7.8.5 | WP_038281933.1 | -
Lysophospholipase L2 (2-acylglycerophosphotidate, n-C12:0) | 2-dodecanoyl-sn-glycerol 3-phosphate + H2O ⇌ ddca + 2 H+ + Glycerol-3-phosphate | cytosol | 3.1.1.5 | WP_089990161.1 | -
Lysophospholipase L1 (2-acylglycerophosphotidate, n-C12:0) (periplasm) | 1-dodecanoyl-sn-glycerol 3-phosphate + H2O ⇌ H+ + Glycerol-3-phosphate + ddca | cytosol | 3.1.1.5 | WP_089990161.1 | -
Lysophospholipase L2 (2-acylglycerophosphotidate, n-C18:1) | 2-octadec-11-enoyl-sn-glycerol 3-phosphate + H2O ⇌ octadecenoate + 2 H+ + Glycerol-3-phosphate | cytosol | 3.1.1.5 | WP_089990161.1 | -
Lysophospholipase L1 (2-acylglycerophosphotidate, n-C18:1) (periplasm) | 1-octadec-11-enoyl-sn-glycerol 3-phosphate + H2O ⇌ 2 H+ + Glycerol-3-phosphate + octadecenoate | cytosol | 3.1.1.5 | WP_089990161.1 | -
anteisopentadecanoyl-CDPdiacylglycerol:sn-glycerol-3-phosphate 3-phosphatidyltransferase | CDP-1,2-dianteisopentadecanoylglycerol + Glycerol-3-phosphate ⇌ Dianteisopentadecanoylphosphatidylglycerophosphate + CMP | cytosol | 2.7.8.5 | WP_038281933.1 | -
Phosphatidylglycerol synthase (n-C16:0) | CDP-1,2-dihexadecanoylglycerol + Glycerol-3-phosphate ⇌ Phosphatidylglycerophosphate dihexadecanoyl + CMP | cytosol | 2.7.8.5 | WP_038281933.1 | -
Phosphatidylglycerol synthase (n-C18:1) | CDP-1,2-dioctadec-11-enoylglycerol + Glycerol-3-phosphate ⇌ Phosphatidylglycerophosphate dioctadec-11-enoyl + CMP | cytosol | 2.7.8.5 | WP_038281933.1 | -
Lysophospholipase L2 (2-acylglycerophosphotidate, n-C18:0) | 2-octadecanoyl-sn-glycerol 3-phosphate + H2O ⇌ ocdca + 2 H+ + Glycerol-3-phosphate | cytosol | 3.1.1.5 | WP_089990161.1 | -
Lysophospholipase L1 (2-acylglycerophosphotidate, n-C18:0) (periplasm) | 1-octadecanoyl-sn-glycerol 3-phosphate + H2O ⇌ H+ + Glycerol-3-phosphate + ocdca | cytosol | 3.1.1.5 | WP_089990161.1 | -
isohexadecanoyl-CDPdiacylglycerol:sn-glycerol-3-phosphate 3-phosphatidyltransferase | Glycerol-3-phosphate + CDP-1,2-diisohexadecanoylglycerol ⇌ Diisohexadecanoylphosphatidylglycerophosphate + CMP | cytosol | 2.7.8.5 | WP_038281933.1 | -
Lysophospholipase L2 (2-acylglycerophosphotidate, n-C16:1) | 2-hexadec-9-enoyl-sn-glycerol 3-phosphate + H2O ⇌ 2 H+ + Glycerol-3-phosphate + hexadecenoate | cytosol | 3.1.1.5 | WP_089990161.1 | -
glycerol-3-phosphate acyltransferase (C12:0) | Glycerol-3-phosphate + Dodecanoyl-ACP → ACP + 1-dodecanoyl-sn-glycerol 3-phosphate | cytosol | 2.3.1.15 | WP_089991307.1 or WP_013272586.1 | -
acyl-[acyl-carrier-protein] synthetase  (n-C16:1) | ATP + ACP + hexadecenoate → Hexadecenoyl-ACP + PPi + AMP + 2 H+ | cytosol | 6.2.1.20 | WP_089991307.1 or WP_013272586.1 | -
laurate-[acyl-carrier-protein] ligase | ATP + ddca + ACP → PPi + AMP + H+ + Dodecanoyl-ACP | cytosol | 6.2.1.20 | WP_089991307.1 or WP_013272586.1 | -
acyl-[acyl-carrier-protein] synthetase  (n-C14:1) | ATP + ACP + tetradecenoate → PPi + AMP + 2 H+ + Tetradecenoyl-ACP | cytosol | 6.2.1.20 | WP_089991307.1 or WP_013272586.1 | -
glycerol-3-phosphate acyltransferase (C14:1) | Tetradecenoyl-ACP + 2 H+ + Glycerol-3-phosphate → ACP + 1-tetradec-7-enoyl-sn-glycerol 3-phosphate | cytosol | 2.3.1.15 | WP_089991307.1 or WP_013272586.1 | -
Lysophospholipase L1 (2-acylglycerophosphotidate, n-C14:1) (periplasm) | 1-tetradec-7-enoyl-sn-glycerol 3-phosphate + H2O → tetradecenoate + 2 H+ + Glycerol-3-phosphate | cytosol | 3.1.1.5 | WP_089990161.1 | -
Phosphatidylglycerol synthase (n-C18:0) | Glycerol-3-phosphate + CDP-1,2-dioctadecanoylglycerol ⇌ Phosphatidylglycerophosphate dioctadecanoyl + CMP | cytosol | 2.7.8.5 | WP_038281933.1 | -
phosphatidylglycerol phosphate phosphatase (n-C18:0) | H2O + Phosphatidylglycerophosphate dioctadecanoyl → Phosphate + H+ + Phosphatidylglycerol dioctadecanoyl | cytosol | 3.1.3.27 | - | -
stearoyl-cardiolipin synthase | 2 Phosphatidylglycerol dioctadecanoyl → Glycerol + Stearoylcardiolipin (B. subtilis) | cytosol | - | - | -
Lysophospholipase L2 (2-acylglycerophosphotidate, n-C16:0) | 2-hexadecanoyl-sn-glycerol 3-phosphate + H2O ⇌ 2 H+ + Glycerol-3-phosphate + Palmitate | cytosol | 3.1.1.5 | WP_089990161.1 | -
Phosphatidylglycerol synthase (n-C14:1) | Glycerol-3-phosphate + CDP-1,2-ditetradec-7-enoylglycerol ⇌ Phosphatidylglycerophosphate ditetradec-7-enoyl + CMP | cytosol | 2.7.8.5 | WP_038281933.1 | -
Lysophospholipase L2 (2-acylglycerophosphotidate, n-C14:0) | 2-tetradecanoyl-sn-glycerol 3-phosphate + H2O ⇌ 2 H+ + Glycerol-3-phosphate + Myristic acid | cytosol | 3.1.1.5 | WP_089990161.1 | -
Glycerophosphodiester phosphodiesterase (Glycerophosphoserine) | Glycerophosphoserine + H2O ⇌ L-Serine + H+ + Glycerol-3-phosphate | cytosol | 3.1.4.46 | WP_089989990.1 or WP_089990018.1 | -
Phosphatidylserine syntase (n-C18:0) | L-Serine + CDP-1,2-dioctadecanoylglycerol → CMP + 2 H+ + phosphatidylserine dioctadecanoyl | cytosol | 2.7.8.8 | - | -
Phosphatidylserine decarboxylase (n-C18:0) | phosphatidylserine dioctadecanoyl + 2 H+ → CO2 + phosphatidylethanolamine dioctadecanoyl | cytosol | 4.1.1.65 | - | -
anteisoheptadecanoyl-CDPdiacylglycerol:sn-glycerol-3-phosphate 3-phosphatidyltransferase | Glycerol-3-phosphate + CDP-1,2-dianteisoheptadecanoylglycerol ⇌ Dianteisoheptadecanoylphosphatidylglycerophosphate + CMP | cytosol | 2.7.8.5 | WP_038281933.1 | -
Phosphatidylglycerol synthase (n-C14:0) | CDP-1,2-ditetradecanoylglycerol + Glycerol-3-phosphate ⇌ Phosphatidylglycerophosphate ditetradecanoyl + CMP | cytosol | 2.7.8.5 | WP_038281933.1 | -
isoheptadecanoyl-CDPdiacylglycerol:sn-glycerol-3-phosphate 3-phosphatidyltransferase | CDP-1,2-diisoheptadecanoylglycerol + Glycerol-3-phosphate ⇌ Diisoheptadecanoylphosphatidylglycerophosphate + CMP | cytosol | 2.7.8.5 | WP_038281933.1 | -
glycerol-3-phosphate acyltransferase (C16:0) | Palmitoyl-ACP + 2 H+ + Glycerol-3-phosphate → ACP + 1-hexadecanoyl-sn-glycerol 3-phosphate | cytosol | 2.3.1.15 | WP_089991307.1 or WP_013272586.1 | -
Lysophospholipase L1 (2-acylglycerophosphotidate, n-C16:1) (periplasm) | 1-hexadec-9-enoyl-sn-glycerol 3-phosphate + H2O ⇌ 2 H+ + Glycerol-3-phosphate + hexadecenoate | cytosol | 3.1.1.5 | WP_089990161.1 | -
isotetradecanoyl-CDPdiacylglycerol:sn-glycerol-3-phosphate 3-phosphatidyltransferase | Glycerol-3-phosphate + CDP-1,2-diisotetradecanoylglycerol ⇌ Diisotetradecanoylphosphatidylglycerophosphate + CMP | cytosol | 2.7.8.5 | WP_038281933.1 | -
Lysophospholipase L1 (2-acylglycerophosphotidate, n-C14:0) (periplasm) | H2O + 1-tetradecanoyl-sn-glycerol 3-phosphate ⇌ H+ + Glycerol-3-phosphate + Myristic acid | cytosol | 3.1.1.5 | WP_089990161.1 | -
Phosphatidylglycerol synthase (n-C12:0) | Glycerol-3-phosphate + CDP-1,2-didodecanoylglycerol ⇌ Phosphatidylglycerophosphate didodecanoyl + CMP | cytosol | 2.7.8.5 | WP_038281933.1 | -
Phosphatidylglycerol synthase (n-C16:1) | Glycerol-3-phosphate + CDP-1,2-dihexadec-9-enoylglycerol ⇌ Phosphatidylglycerophosphate dihexadec-9-enoyl + CMP | cytosol | 2.7.8.5 | WP_038281933.1 | -
Lysophospholipase L2 (2-acylglycerophosphoethanolamine, n-C14:0) | 2-Acyl-sn-glycero-3-phosphoethanolamine tetradecanoyl + H2O ⇌ Myristic acid + H+ + Glycerophosphoethanolamine | cytosol | 3.1.1.5 | WP_089990161.1 | -
Lysophospholipase L2 (2-acylglycerophosphoethanolamine, n-C18:1) | 2-Acyl-sn-glycero-3-phosphoethanolamine octadec-11-enoyl + H2O ⇌ H+ + Glycerophosphoethanolamine + octadecenoate | cytosol | 3.1.1.5 | WP_089990161.1 | -
Lysophospholipase L2 (2-acylglycerophosphoethanolamine, n-C18:0) | 2-Acyl-sn-glycero-3-phosphoethanolamine (n-C18:0) + H2O ⇌ H+ + Glycerophosphoethanolamine + ocdca | cytosol | 3.1.1.5 | WP_089990161.1 | -
Lysophospholipase L1 (2-acylglycerophosphoethanolamine, n-C14:0) (periplasm) | 1-Acyl-sn-glycero-3-phosphoethanolamine tetradecanoyl + H2O ⇌ H+ + Glycerophosphoethanolamine + Myristic acid | cytosol | 3.1.1.5 | WP_089990161.1 | -
Lysophospholipase L1 (2-acylglycerophosphoethanolamine, n-C12:0) (periplasm) | 1-Acyl-sn-glycero-3-phosphoethanolamine dodecanoyl + H2O ⇌ H+ + Glycerophosphoethanolamine + ddca | cytosol | 3.1.1.5 | WP_089990161.1 | -
Lysophospholipase L1 (2-acylglycerophosphoethanolamine, n-C16:0) (periplasm) | 1-Acyl-sn-glycero-3-phosphoethanolamine hexadecanoyl + H2O ⇌ H+ + Palmitate + Glycerophosphoethanolamine | cytosol | 3.1.1.5 | WP_089990161.1 | -
Lysophospholipase L1 (2-acylglycerophosphoglycerol, n-C16:0) (periplasm) | 1-Acyl-sn-glycero-3-phosphoglycerol hexadecanoyl + H2O ⇌ H+ + Palmitate + Glycerophosphoglycerol | cytosol | 3.1.1.5 | WP_089990161.1 | -
Lysophospholipase L2 (2-acylglycerophosphoglycerol, n-C16:0) | 2-Acyl-sn-glycero-3-phosphoglycerol hexadecanoyl + H2O ⇌ H+ + Palmitate + Glycerophosphoglycerol | cytosol | 3.1.1.5 | WP_089990161.1 | -
Glycerophosphodiester phosphodiesterase (Glycerophosphoglycerol) | Glycerophosphoglycerol + H2O → Glycerol + H+ + Glycerol-3-phosphate | cytosol | 3.1.4.46 | WP_089989990.1 or WP_089990018.1 | -
Lysophospholipase L1 (2-acylglycerophosphoglycerol, n-C16:1) (periplasm) | 1-Acyl-sn-glycero-3-phosphoglycerol hexadec-9-enoyl + H2O ⇌ H+ + Glycerophosphoglycerol + hexadecenoate | cytosol | 3.1.1.5 | WP_089990161.1 | -
Lysophospholipase L2 (2-acylglycerophosphoglycerol, n-C12:0) | 2-Acyl-sn-glycero-3-phosphoglycerol dodecanoyl + H2O ⇌ H+ + ddca + Glycerophosphoglycerol | cytosol | 3.1.1.5 | WP_089990161.1 | -
Lysophospholipase L1 (2-acylglycerophosphoglycerol, n-C12:0) (periplasm) | 1-Acyl-sn-glycero-3-phosphoglycerol dodecanoyl + H2O ⇌ H+ + ddca + Glycerophosphoglycerol | cytosol | 3.1.1.5 | WP_089990161.1 | -
Lysophospholipase L1 (2-acylglycerophosphoglycerol, n-C18:0) (periplasm) | 1-Acyl-sn-glycero-3-phosphoglycerol octadecanoyl + H2O ⇌ H+ + ocdca + Glycerophosphoglycerol | cytosol | 3.1.1.5 | WP_089990161.1 | -
Lysophospholipase L2 (2-acylglycerophosphoglycerol, n-C18:0) | 2-Acyl-sn-glycero-3-phosphoglycerol octadecanoyl + H2O ⇌ H+ + ocdca + Glycerophosphoglycerol | cytosol | 3.1.1.5 | WP_089990161.1 | -
Lysophospholipase L1 (2-acylglycerophosphoglycerol, n-C14:1) (periplasm) | 1-Acyl-sn-glycero-3-phosphoglycerol tetradec-7-enoyl + H2O ⇌ H+ + Glycerophosphoglycerol + tetradecenoate | cytosol | 3.1.1.5 | WP_089990161.1 | -
Lysophospholipase L2 (2-acylglycerophosphoglycerol, n-C14:0) | 2-Acyl-sn-glycero-3-phosphoglycerol tetradecanoyl + H2O ⇌ H+ + Glycerophosphoglycerol + Myristic acid | cytosol | 3.1.1.5 | WP_089990161.1 | -
Lysophospholipase L2 (2-acylglycerophosphoglycerol, n-C18:1) | 2-Acyl-sn-glycero-3-phosphoglycerol octadec-11-enoyl + H2O ⇌ H+ + Glycerophosphoglycerol + octadecenoate | cytosol | 3.1.1.5 | WP_089990161.1 | -
Lysophospholipase L1 (2-acylglycerophosphoglycerol, n-C14:0) (periplasm) | 1-Acyl-sn-glycero-3-phosphoglycerol tetradecanoyl + H2O ⇌ H+ + Glycerophosphoglycerol + Myristic acid | cytosol | 3.1.1.5 | WP_089990161.1 | -
Lysophospholipase L1 (2-acylglycerophosphoglycerol, n-C18:1) (periplasm) | 1-Acyl-sn-glycero-3-phosphoglycerol octadec-11-enoyl + H2O ⇌ H+ + Glycerophosphoglycerol + octadecenoate | cytosol | 3.1.1.5 | WP_089990161.1 | -
Lysophospholipase L2 (2-acylglycerophosphoglycerol, n-C16:1) | 2-Acyl-sn-glycero-3-phosphoglycerol hexadec-9-enoyl + H2O ⇌ H+ + Glycerophosphoglycerol + hexadecenoate | cytosol | 3.1.1.5 | WP_089990161.1 | -
fatty-acid--CoA ligase (hexadecenoate), peroxisomal | ATP + CoA + hexadecenoate → Hexadecenoyl-CoA + PPi + AMP | cytosol | - | WP_089987789.1 | -
Lysophospholipase L2 (2-acylglycerophosphoethanolamine, n-C16:1) | 2-Acyl-sn-glycero-3-phosphoethanolamine hexadec-9-enoyl + H2O ⇌ H+ + Glycerophosphoethanolamine + hexadecenoate | cytosol | 3.1.1.5 | WP_089990161.1 | -
Lysophospholipase L1 (2-acylglycerophosphoethanolamine, n-C14:1) (periplasm) | 1-Acyl-sn-glycero-3-phosphoethanolamine tetradec-7-enoyl + H2O ⇌ H+ + Glycerophosphoethanolamine + tetradecenoate | cytosol | 3.1.1.5 | WP_089990161.1 | -
fatty-acid--CoA ligase (octadecenoate) | ATP + CoA + octadecenoate → Octadecenoyl-CoA + PPi + AMP | cytosol | - | WP_089987789.1 | -
1-tetradecanoyl-sn-glycerol 3-phosphate O-acyltransferase (n-C14:0) | Myristoyl-ACP + 1-tetradecanoyl-sn-glycerol 3-phosphate + H+ → ACP + 1,2-ditetradecanoyl-sn-glycerol 3-phosphate | cytosol | 2.3.1.51 | WP_089988217.1 or WP_089993498.1 | -
CDP-diacylglycerol synthetase (n-C14:0) | CTP + 1,2-ditetradecanoyl-sn-glycerol 3-phosphate → PPi + H+ + CDP-1,2-ditetradecanoylglycerol | cytosol | 2.7.7.41 | WP_089990261.1 | -
isohexadecanoyl-phosphatidate cytidylyltransferase | 1,2-diisohexadecanoyl-sn-glycerol 3-phosphate + CTP → CDP-1,2-diisohexadecanoylglycerol + PPi + H+ | cytosol | 2.7.7.41 | WP_089990261.1 | -
12-methyl-3-hydroxy-tetra-decanoyl-ACP hydro-lyase | 12-methyl-3-hydroxy-tetra-decanoyl-ACP ⇌ 12-methyl-trans-tetra-dec-2-enoyl-ACP + H2O | cytosol | 4.2.1.0 | WP_038282213.1 | -
Lactose galactohydrolase | LACT + H2O ⇌ D-Glucose + Galactose | cytosol | 3.2.1.108, 3.2.1.23 | WP_089991370.1 or WP_089988694.1 or WP_089988237.1 or WP_089988245.1 or WP_089994146.1 or WP_089987681.1 or WP_089994803.1 | -
Maltodextrin glucosidase (maltotetraose) | H2O + Maltotetraose ⇌ D-Glucose + Amylotriose | cytosol | - | WP_089991536.1 | -
Maltodextrin glucosidase (maltoheptaose) | Maltoheptaose + H2O ⇌ D-Glucose + Maltohexaose | cytosol | - | WP_089991536.1 | -
Amylomaltase (maltohexaose) | Maltose + Maltohexaose ⇌ D-Glucose + Maltoheptaose | cytosol | 2.4.1.25 | WP_089989449.1 | -
Maltodextrin phosphorylase (maltohexaose) | Phosphate + Maltohexaose ⇌ Glucose-1-phosphate + Maltopentaose | cytosol | - | WP_089988064.1 or WP_089993807.1 | -
Maltodextrin phosphorylase (maltopentaose) | Maltopentaose + Phosphate ⇌ Glucose-1-phosphate + Maltotetraose | cytosol | - | WP_089988064.1 or WP_089993807.1 | -
1,4-alpha-glucan-branching enzyme | Phosphate + Glycogen ⇌ Glucose-1-phosphate + glycogen(n-1) | cytosol | - | WP_089988064.1 or WP_089993807.1 | -
glycogen synthase (ADPGlc) | glycogen(n-1) + ADPglucose ⇌ Glycogen + ADP | cytosol | 2.4.1.21 | WP_089988635.1 | -
Methyltransferase | Tetrahydropteroyltri-L-glutamate + S-Adenosyl-L-methionine → 5-Methyltetrahydropteroyltri-L-glutamate + S-Adenosyl-homocysteine + H+ | cytosol | 2.1.1.- | WP_089990581.1 | -
Cobalt-precorrin-2 C(20)-methyltransferase | S-Adenosyl-L-methionine + 2 H+ + Cobalt-precorrin 2 ⇌ S-Adenosyl-homocysteine + Cobalt-precorrin 3 | cytosol | 2.1.1.151 | WP_089987961.1 | -
CDP-diacylglycerol synthetase (n-C14:1) | 1,2-ditetradec-7-enoyl-sn-glycerol 3-phosphate + CTP → CDP-1,2-ditetradec-7-enoylglycerol + PPi + H+ | cytosol | 2.7.7.41 | WP_089990261.1 | -
7-methyl-3-hydroxy-octanoyl-ACP hydro-lyase | 7-methyl-3-hydroxy-octanoyl-ACP ⇌ 7-methyl-trans-oct-2-enoyl-ACP + H2O | cytosol | 4.2.1.0 | WP_038282213.1 | -
NAD kinase (dTTP) | TTP + NAD → dTDP + NADP + H+ | cytosol | 2.7.1.23 | WP_089988421.1 | -